One subsystem of HOT1A3_annotate_genome_nogap_model_SEED_model (wosnat/HOT1A3-model), a genome-scale metabolic model of an organism or community that the file does not name: 20 reactions and 19 genes.
The model file names no subsystems; reactions are grouped by the subsystem or pathway that their identifiers have in BiGG, VMH, KEGG or MetaCyc, so a group may be only a fragment of its pathway.

- NAD + 2-methyl-3-hydroxy-butyryl-CoA <=> NADH + H+ + 2-Methylacetoacetyl-CoA in the cytosol_0. (2S,3S)-3-hydroxy-2-methylbutanoyl-CoA:NAD+ oxidoreductase (EC 1.1.1.178, 1.1.1.35), encoded by ACZ81_RS02650 or ACZ81_RS06160 or ACZ81_RS08650.
- Acetyl-CoA + Propionyl-CoA <=> CoA + 2-Methylacetoacetyl-CoA in the cytosol_0. acetyl CoA propanoyl CoA 2 C acetyltransferase (EC 2.3.1.16, 2.3.1.9), encoded by ACZ81_RS02645 or ACZ81_RS06155 or ACZ81_RS08655 or ACZ81_RS08280.
- Dihydrolipoamide + Isobutyryl-CoA <=> CoA + S-(2-Methylpropionyl)-dihydrolipoamide in the cytosol_0. 2 methylpropanoyl CoA enzyme N6 dihydrolipoyllysine S 2 methylpropanoyltransferase (EC 2.3.1.168), encoded by ACZ81_RS10155.
- Lipoamide + 2-Methyl-1-hydroxypropyl-TPP <=> TPP + S-(2-Methylpropionyl)-dihydrolipoamide in the cytosol_0. rxn07431 (EC 1.2.4.4), encoded by ACZ81_RS10145 or ACZ81_RS10150.
- TPP + H+ + 3MOP => CO2 + 2-Methyl-1-hydroxybutyl-TPP in the cytosol_0. rxn07434 (EC 1.2.4.4), encoded by ACZ81_RS10150 or ACZ81_RS10145.
- Lipoamide + 2-Methyl-1-hydroxybutyl-TPP <=> TPP + S-(2-Methylbutanoyl)-dihydrolipoamide-E in the cytosol_0. rxn07435 (EC 1.2.4.4), encoded by ACZ81_RS10150 or ACZ81_RS10145.
- Lipoamide + 3-Methyl-1-hydroxybutyl-TPP <=> TPP + S-(3-Methylbutanoyl)-dihydrolipoamide-E in the cytosol_0. rxn07433 (EC 1.2.4.4), encoded by ACZ81_RS10150 or ACZ81_RS10145.
- TPP + H+ + 3-Methyl-2-oxobutanoate => CO2 + 2-Methyl-1-hydroxypropyl-TPP in the cytosol_0. rxn07430 (EC 1.2.4.4), encoded by ACZ81_RS10145 or ACZ81_RS10150.
- TPP + H+ + 4MOP => CO2 + 3-Methyl-1-hydroxybutyl-TPP in the cytosol_0. rxn07432 (EC 1.2.4.4), encoded by ACZ81_RS10145 or ACZ81_RS10150.
- Dihydrolipoamide + Isovaleryl-CoA <=> CoA + S-(3-Methylbutanoyl)-dihydrolipoamide-E in the cytosol_0. 3 methylbutanoyl CoA enzyme N6 dihydrolipoyllysine S 3 methylbutanoyltransferase (EC 2.3.1.168), encoded by ACZ81_RS10155.
- Dihydrolipoamide + 2-Methylbutyryl-CoA <=> CoA + S-(2-Methylbutanoyl)-dihydrolipoamide-E in the cytosol_0. S 2 methylbutanoyl CoA enzyme N6 dihydrolipoyllysine S 2 methylbutanoyltransferase (EC 2.3.1.168), encoded by ACZ81_RS10155.
- HMG-CoA <=> H2O + 3-Methylglutaconyl-CoA in the cytosol_0. S 3 Hydroxy 3 methylglutaryl CoA hydro lyase trans 3 methylglutaconyl CoA forming (EC 4.2.1.18), encoded by ACZ81_RS08260.
- 2-Oxoglutarate + L-Isoleucine <=> L-Glutamate + 3MOP in the cytosol_0. L-Isoleucine:2-oxoglutarate aminotransferase (EC 2.6.1.42), encoded by ACZ81_RS01625.
- 2-Oxoglutarate + L-Valine <=> L-Glutamate + 3-Methyl-2-oxobutanoate in the cytosol_0. L-Valine:2-oxoglutarate aminotransferase (EC 2.6.1.42, 2.6.1.6), encoded by ACZ81_RS01625.
- 2-Oxoglutarate + L-Leucine <=> L-Glutamate + 4MOP in the cytosol_0. L-Leucine:2-oxoglutarate aminotransferase (EC 2.6.1.42, 2.6.1.6, 2.6.1.67), encoded by ACZ81_RS01625.
- H2O + Methacrylyl-CoA <=> (S)-3-Hydroxyisobutyryl-CoA in the cytosol_0. (S)-3-Hydroxyisobutyryl-CoA hydro-lyase (EC 4.2.1.17), encoded by ACZ81_RS06280 or ACZ81_RS08650 or ACZ81_RS11020 or ACZ81_RS12490 or ACZ81_RS02650 or ACZ81_RS06160.
- H2O + (S)-3-Hydroxyisobutyryl-CoA => CoA + H+ + 3-Hydroxyisobutyrate in the cytosol_0. (S)-3-Hydroxyisobutyryl-CoA hydrolase (EC 3.1.2.4), encoded by ACZ81_RS09960.
- 2-methyl-3-hydroxy-butyryl-CoA <=> H2O + Tiglyl-CoA in the cytosol_0. (2S,3S)-3-Hydroxy-2-methylbutanoyl-CoA hydro-liase (EC 4.2.1.17), encoded by ACZ81_RS12490 or ACZ81_RS06280 or ACZ81_RS08650 or ACZ81_RS11020 or ACZ81_RS02650 or ACZ81_RS06160.
- FADH2 + Dimethylacryloyl-CoA => FAD + H+ + Isovaleryl-CoA in the cytosol_0. 3-Methylbutanoyl-CoA:(acceptor) 2,3-oxidoreductase (EC 1.3.8.4, 1.3.99.10, 1.3.99.3), encoded by ACZ81_RS08270.
- ATP + H2CO3 + Dimethylacryloyl-CoA => ADP + Phosphate + H+ + 3-Methylglutaconyl-CoA in the cytosol_0. 3-Methylcrotonoyl-CoA:carbon-dioxide ligase (ADP-forming) (EC 6.4.1.4), encoded by ACZ81_RS08265 or ACZ81_RS08255.

Genes: ACZ81_RS10145, ACZ81_RS10150, ACZ81_RS09960, ACZ81_RS02650, ACZ81_RS06160, ACZ81_RS08650, ACZ81_RS10155, ACZ81_RS08260, ACZ81_RS01625, ACZ81_RS06280, ACZ81_RS11020, ACZ81_RS12490, ACZ81_RS08270, ACZ81_RS08265, ACZ81_RS08255, ACZ81_RS02645, ACZ81_RS06155, ACZ81_RS08655, ACZ81_RS08280

Subsystem: Valine, leucine and isoleucine degradation